One subsystem of filtered-Reactions.tbl (DriesClose/Validation-PaRMMoSaHN), a genome-scale metabolic model of an organism or community that the file does not name: 3 reactions and 1 gene.

1. S-Adenosyl-L-methionine:caffeoyl-CoA 3-O-methyltransferase, EC 2.1.1.104
   S-Adenosyl-L-methionine + Caffeoyl-CoA <=> H+ + S-Adenosyl-homocysteine + Feruloyl-CoA  (cytosol)
   Genes: EABAIN_09330
   KEGG R01942; MetaNetX MNXR107243

2. S-adenosyl-L-methionine:caffeoyl-CoA 3-O-methyltransferase, EC 2.1.1.104
   S-Adenosyl-L-methionine + 5-Hydroxyferuloyl-CoA <=> 2 H+ + S-Adenosyl-homocysteine + Sinapoyl-CoA  (cytosol)
   Genes: EABAIN_09330
   KEGG R06578; MetaNetX MNXR110365

3. Ferulate:CoA ligase (AMP-forming), EC 6.2.1.34
   ATP + CoA + Ferulate => PPi + H+ + AMP + Feruloyl-CoA  (cytosol)
   KEGG R02194; MetaNetX MNXR99582

Subsystem: coumarins biosynthesis (engineered)